Metabolic pathways - Odobenus rosmarus divergens (Pacific walrus) (part 11 of 15)
KEGG pathway oro01100
Organism: Odobenus rosmarus divergens (Pacific walrus) (Eukaryotes > Animals > Mammals > Carnivora)
Genes are placed on KEGG's reference pathway by orthology. The organism may not use every step.

Further reactions
- Testosterone <=> Androstenediol. Testosterone + H+ + NADH <=> Androstenediol + NAD+ (R02499, EC 1.1.1.145, 5.3.3.1). Catalysed by 3beta-hydroxy-Delta5-steroid dehydrogenase / steroid Delta-isomerase: 101378904.
- Androstenediol <=> Dehydroepiandrosterone. Androstenediol + NAD+ <=> Dehydroepiandrosterone + NADH + H+ (R03406, EC 1.1.1.51). Catalysed by aldo-keto reductase family 1 member C3: 101377633, 101379669.
- Androstenediol <=> Dehydroepiandrosterone. Androstenediol + NADP+ <=> Dehydroepiandrosterone + NADPH + H+ (R03407, EC 1.1.1.51). Catalysed by aldo-keto reductase family 1 member C3: 101377633, 101379669.
- Estradiol-17beta <=> Estriol. Estradiol-17beta + H+ + Oxygen + NADPH <=> Estriol + NADP+ + H2O (R03089, EC 1.14.14.1). Catalysed by cytochrome P450 family 1 subfamily A1: 101382250.
- Estriol <=> 16alpha-Hydroxyestrone. Estriol + NAD+ <=> 16alpha-Hydroxyestrone + NADH + H+ (R04681, EC 1.1.1.62). Catalysed by 17beta-estradiol 17-dehydrogenase: HSD17B1; 17beta-estradiol 17-dehydrogenase / very-long-chain 3-oxoacyl-CoA reductase: HSD17B12; 17beta-estradiol 17-dehydrogenase / 3alpha(17beta)-hydroxysteroid dehydrogenase (NAD+): HSD17B2; 17beta-estradiol 17-dehydrogenase / all-trans-retinol dehydrogenase (NAD+) / 3alpha(17beta)-hydroxysteroid dehydrogenase (NAD+): HSD17B6; 17beta-estradiol 17-dehydrogenase / 3alpha(17beta)-hydroxysteroid dehydrogenase (NAD+) / 3-oxoacyl-[acyl-carrier protein] reductase alpha subunit: HSD17B8; 17beta-estradiol 17-dehydrogenase / 3beta-hydroxysteroid 3-dehydrogenase: HSD17B7.
- Estriol <=> 16alpha-Hydroxyestrone. Estriol + NADP+ <=> 16alpha-Hydroxyestrone + NADPH + H+ (R04682, EC 1.1.1.62). Catalysed by 17beta-estradiol 17-dehydrogenase: HSD17B1; 17beta-estradiol 17-dehydrogenase / very-long-chain 3-oxoacyl-CoA reductase: HSD17B12; 17beta-estradiol 17-dehydrogenase / 3alpha(17beta)-hydroxysteroid dehydrogenase (NAD+): HSD17B2; 17beta-estradiol 17-dehydrogenase / all-trans-retinol dehydrogenase (NAD+) / 3alpha(17beta)-hydroxysteroid dehydrogenase (NAD+): HSD17B6; 17beta-estradiol 17-dehydrogenase / 3alpha(17beta)-hydroxysteroid dehydrogenase (NAD+) / 3-oxoacyl-[acyl-carrier protein] reductase alpha subunit: HSD17B8; 17beta-estradiol 17-dehydrogenase / 3beta-hydroxysteroid 3-dehydrogenase: HSD17B7.
- Estrone <=> Estradiol-17beta. Estradiol-17beta + NADP+ <=> Estrone + NADPH + H+ (R02353, EC 1.1.1.51, 1.1.1.62). Catalysed by 17beta-estradiol 17-dehydrogenase: HSD17B1; aldo-keto reductase family 1 member C3: 101377633, 101379669; 17beta-estradiol 17-dehydrogenase / very-long-chain 3-oxoacyl-CoA reductase: HSD17B12; 17beta-estradiol 17-dehydrogenase / 3alpha(17beta)-hydroxysteroid dehydrogenase (NAD+): HSD17B2; 17beta-estradiol 17-dehydrogenase / all-trans-retinol dehydrogenase (NAD+) / 3alpha(17beta)-hydroxysteroid dehydrogenase (NAD+): HSD17B6; 17beta-estradiol 17-dehydrogenase / 3alpha(17beta)-hydroxysteroid dehydrogenase (NAD+) / 3-oxoacyl-[acyl-carrier protein] reductase alpha subunit: HSD17B8; 17beta-estradiol 17-dehydrogenase / 3beta-hydroxysteroid 3-dehydrogenase: HSD17B7.
- Estrone <=> 16alpha-Hydroxyestrone. Estrone + H+ + Oxygen + NADPH <=> 16alpha-Hydroxyestrone + NADP+ + H2O (R02356, EC 1.14.14.1). Catalysed by cytochrome P450 family 3 subfamily A: 101368110.
- Thymidine <=> dTMP. ATP + Thymidine <=> ADP + dTMP (R01567, EC 2.7.1.21). Catalysed by thymidine kinase: TK1 (101368000), TK2 (101375517).
- dTMP <=> dTDP. dTDP + H2O <=> dTMP + Orthophosphate (R02092, EC 3.6.1.5). Catalysed by apyrase: ENTPD1, ENTPD3, ENTPD8.
- dTDP <=> dTTP. dTTP + H2O <=> dTDP + Orthophosphate (R02095, EC 3.6.1.5). Catalysed by apyrase: ENTPD1, ENTPD3, ENTPD8.
- dTTP <=> dTMP. dTTP + H2O <=> dTMP + Diphosphate (R11323, EC 3.6.1.9, 3.6.1.-). Catalysed by ectonucleotide pyrophosphatase/phosphodiesterase family member 1/3: ENPP3, ENPP1; putative bifunctional nucleoside triphosphate pyrophosphatase / methyltransferase: ASMTL.
- Thymidine <=> dTMP. dTMP + H2O <=> Thymidine + Orthophosphate (R01569, EC 3.1.3.5, 3.1.3.89). Catalysed by 5'-nucleotidase: NT5DC4, NT5C, NT5C1A, 101369893, NT5M, NT5C2; 5'-deoxynucleotidase: HDDC2; 5'-nucleotidase: NT5E.
- iGb3-Cer + UDP-N-acetyl-D-galactosamine <=> iGb4-Cer. UDP-N-acetyl-D-galactosamine + iGb3-Cer <=> UDP + iGb4-Cer (R11321, EC 2.4.1.79). Catalysed by galactosylgalactosylglucosylceramide beta-D-acetylgalactosaminyltransferase: B3GALNT1.
- iGb4-Cer + UDP-N-acetyl-D-galactosamine <=> (Gal)2 (GalNAc)2 (Glc)1 (Cer)1. UDP-N-acetyl-D-galactosamine + iGb4-Cer <=> UDP + G02977 (R11322, EC 2.4.1.88). Catalysed by globoside alpha-N-acetylgalactosaminyltransferase: GBGT1 (101386326).
- Thomsen-Friedenreich antigen <=> Sialyl T antigen. CMP-N-acetylneuraminate + Thomsen-Friedenreich antigen <=> CMP + Sialyl T antigen (R05913, EC 2.4.3.4). Catalysed by beta-galactoside alpha-2,3-sialyltransferase (sialyltransferase 4A): ST3GAL1 (101370180); beta-galactoside alpha-2,3-sialyltransferase (sialyltransferase 4B): ST3GAL2 (101383519).
- Sialyl T antigen <=> (Gal)1 (GalNAc)1 (Neu5Ac)2 (Ser/Thr)1. CMP-N-acetylneuraminate + Sialyl T antigen <=> CMP + G00027 (R05914, EC 2.4.3.3, 2.4.3.7). Catalysed by N-acetylgalactosaminide alpha-2,6-sialyltransferase (sialyltransferase 7C): ST6GALNAC3 (101382354); N-acetylgalactosaminide alpha-2,6-sialyltransferase (sialyltransferase 7D): ST6GALNAC4 (101368864); alpha-N-acetylgalactosaminide alpha-2,6-sialyltransferase (sialyltransferase 7A): ST6GALNAC1 (101373308); alpha-N-acetylgalactosaminide alpha-2,6-sialyltransferase (sialyltransferase 7B): ST6GALNAC2 (101373602).
- (GalNAc)1 (GlcNAc)1 (Ser/Thr)1 <=> (Gal)1 (GalNAc)1 (GlcNAc)1 (Ser/Thr)1. UDP-D-galactose + G00031 <=> UDP + G00032 (R07628, EC 2.4.1.-). Catalysed by beta-1,4-galactosyltransferase 5: B4GALT5.
- Biotin <=> Biotinyl-5'-AMP. ATP + Biotin <=> Diphosphate + Biotinyl-5'-AMP (R01074, EC 6.3.4.10, 6.3.4.11, 6.3.4.15, 6.3.4.9). Catalysed by biotin---protein ligase: 101363115, HLCS (101368585).
- Biotinyl-5'-AMP <=> Holo-[carboxylase]. Biotinyl-5'-AMP + Apo-[carboxylase] <=> AMP + Holo-[carboxylase] (R05145, EC 6.3.4.10, 6.3.4.11, 6.3.4.15, 6.3.4.9). Catalysed by biotin---protein ligase: 101363115, HLCS.
- HCO3- <=> CO2. HCO3- + H+ <=> CO2 + H2O (R10092, EC 4.2.1.1). Catalysed by carbonic anhydrase: 101362709, CA14 (101363334), 101363890, CA12 (101367104), CA8 (101370887), CA7 (101371834), CA13 (101372735), CA1 (101373024), CA3 (101373304), CA6 (101375920), CA5A (101377540), CA9 (101382072), 105758251; carbonic anhydrase 2: CA2 (101373598); carbonic anhydrase 4: CA4 (101370681).
- Starch <=> alpha-D-Glucose. Starch + H2O <=> D-Glucose + Starch (R01790, EC 3.2.1.3). Catalysed by maltase-glucoamylase: MGAM, MGAM2.
- Starch <=> Dextrin. Starch <=> Dextrin + Maltose (R02112, EC 3.2.1.1). Catalysed by alpha-amylase: AMY2B (101367218).
- Maltodextrin <=> Maltose. Maltodextrin + H2O <=> Maltose (R11262, EC 3.2.1.1). Catalysed by alpha-amylase: AMY2B.
- Maltose <=> D-Glucose. Maltose + H2O <=> 2 D-Glucose (R00028, EC 3.2.1.20). Catalysed by maltase-glucoamylase: MGAM, MGAM2; lysosomal alpha-glucosidase: GAA; neutral alpha-glucosidase C: GANC.
- S-Adenosyl-L-homocysteine <=> S-Adenosyl-L-methionine. S-Adenosyl-L-methionine + Glycine <=> S-Adenosyl-L-homocysteine + Sarcosine (R00367, EC 2.1.1.20). Catalysed by glycine N-methyltransferase: GNMT (101377523).
- 6-Pyruvoyltetrahydropterin <=> 6-Lactoyl-5,6,7,8-tetrahydropterin. 6-Lactoyl-5,6,7,8-tetrahydropterin + NADP+ <=> 6-Pyruvoyltetrahydropterin + NADPH + H+ (R04285, EC 1.1.1.21). Catalysed by aldehyde reductase: AKR1B1.
- 6-Lactoyl-5,6,7,8-tetrahydropterin <=> Tetrahydrobiopterin. Tetrahydrobiopterin + NADP+ <=> 6-Lactoyl-5,6,7,8-tetrahydropterin + NADPH + H+ (R01813, EC 1.1.1.153). Catalysed by sepiapterin reductase: SPR.
- Tetrahydrobiopterin <=> Dihydrobiopterin. Dihydrobiopterin + NADH + H+ <=> Tetrahydrobiopterin + NAD+ (R01793, EC 1.5.1.34). Catalysed by dihydropteridine reductase: QDPR (101365634).
- 7,8-Dihydrobiopterin <=> Sepiapterin. 7,8-Dihydrobiopterin + NADP+ <=> Sepiapterin + NADPH + H+ (R02975, EC 1.1.1.153). Catalysed by sepiapterin reductase: SPR.
- Tetrahydrobiopterin <=> Dihydrobiopterin. Dihydrobiopterin + NADPH + H+ <=> Tetrahydrobiopterin + NADP+ (R01794, EC 1.5.1.34). Catalysed by dihydropteridine reductase: QDPR.
- Tetrahydrobiopterin <=> 4a-Hydroxytetrahydrobiopterin. L-Phenylalanine + Tetrahydrobiopterin + Oxygen <=> L-Tyrosine + 4a-Hydroxytetrahydrobiopterin (R07211, EC 1.14.16.1). Catalysed by phenylalanine-4-hydroxylase: PAH.
- 4a-Hydroxytetrahydrobiopterin <=> Dihydrobiopterin. 4a-Hydroxytetrahydrobiopterin <=> Dihydrobiopterin + H2O (R04734, EC 4.2.1.96). Catalysed by 4a-hydroxytetrahydrobiopterin dehydratase: PCBD2 (101381087), PCBD1 (105758198).
- Tetrahydrobiopterin <=> 4a-Hydroxytetrahydrobiopterin. L-Tyrosine + Tetrahydrobiopterin + Oxygen <=> 3,4-Dihydroxy-L-phenylalanine + 4a-Hydroxytetrahydrobiopterin (R07212, EC 1.14.16.2). Catalysed by tyrosine 3-monooxygenase: TH.
- Tetrahydrobiopterin <=> 4a-Hydroxytetrahydrobiopterin. L-Tryptophan + Tetrahydrobiopterin + Oxygen <=> 5-Hydroxy-L-tryptophan + 4a-Hydroxytetrahydrobiopterin (R07213, EC 1.14.16.4). Catalysed by tryptophan 5-monooxygenase: TPH1, TPH2.
- Tetrahydrobiopterin <=> 6-(1'-Hydroxy-2'-oxopropyl)-tetrahydropterin. Tetrahydrobiopterin + NADP+ <=> 6-(1'-Hydroxy-2'-oxopropyl)-tetrahydropterin + NADPH + H+ (R11764, EC 1.1.1.21). Catalysed by aldehyde reductase: AKR1B1.
- 6-(1'-Hydroxy-2'-oxopropyl)-tetrahydropterin <=> 6-Pyruvoyltetrahydropterin. 6-(1'-Hydroxy-2'-oxopropyl)-tetrahydropterin + NADP+ <=> 6-Pyruvoyltetrahydropterin + NADPH + H+ (R11763, EC 1.1.1.153, 1.1.1.213). Catalysed by sepiapterin reductase: SPR; aldo-keto reductase family 1 member C3: 101377633, 101379669.
- Tetrahydrobiopterin <=> 7,8-Dihydrobiopterin. Tetrahydrobiopterin + NADP+ <=> 7,8-Dihydrobiopterin + NADPH + H+ (R11765, EC 1.5.1.3). Catalysed by dihydrofolate reductase: DHFR.
- Naringenin <=> Naringenin 7-O-beta-D-glucoside. Naringenin 7-O-beta-D-glucoside + H2O <=> Naringenin + beta-D-Glucose (R13081, EC 3.2.1.21). Catalysed by beta-glucosidase: 101371796.
- N-Acetylneuraminate <=> N-Acetyl-D-mannosamine. N-Acetylneuraminate <=> N-Acetyl-D-mannosamine + Pyruvate (R01811, EC 4.1.3.3). Catalysed by N-acetylneuraminate lyase: NPL (101383174).
- Tyramine <=> 4-Hydroxyphenylacetaldehyde. Tyramine + H2O + Oxygen <=> 4-Hydroxyphenylacetaldehyde + Ammonia + Hydrogen peroxide (R02382, EC 1.4.3.21, 1.4.3.4). Catalysed by monoamine oxidase: MAOB, MAOA; primary-amine oxidase: 101367098, 101383992, AOC2.
- Very-long-chain acyl-CoA <=> Very-long-chain trans-2,3-dehydroacyl-CoA. Very-long-chain acyl-CoA + NADP+ <=> Very-long-chain trans-2,3-dehydroacyl-CoA + NADPH + H+ (R10828, EC 1.3.1.93). Catalysed by very-long-chain enoyl-CoA reductase: TECR (101386071).
- 1,3-Diaminopropane <=> 3-Aminopropanal. 1,3-Diaminopropane + Oxygen + H2O <=> 3-Aminopropanal + Ammonia + Hydrogen peroxide (R03139, EC 1.4.3.21). Catalysed by primary-amine oxidase: 101367098, 101383992, AOC2.
- (S)-4-Hydroxymandelonitrile <=> Dhurrin. Dhurrin + H2O <=> (S)-4-Hydroxymandelonitrile + beta-D-Glucose (R10035, EC 3.2.1.21). Catalysed by beta-glucosidase: 101371796.
- Sphinganine <=> Sphinganine 1-phosphate. ATP + Sphinganine <=> ADP + Sphinganine 1-phosphate (R02976, EC 2.7.1.91). Catalysed by sphingosine kinase: SPHK1, SPHK2.
- Ethanolamine phosphate <=> Acetaldehyde. Ethanolamine phosphate + H2O <=> Acetaldehyde + Ammonia + Orthophosphate (R00748, EC 4.2.3.2). Catalysed by ethanolamine-phosphate phospho-lyase: ETNPPL (101373955).
- Sphinganine <=> Dihydroceramide. Dihydroceramide + H2O <=> Fatty acid + Sphinganine (R06518, EC 3.5.1.23). Catalysed by dihydroceramidase: ACER3 (101363563); acid ceramidase: ASAH1; neutral ceramidase: ASAH2.
- Sphinganine <=> Sphinganine 1-phosphate. Sphinganine 1-phosphate + H2O <=> Sphinganine + Orthophosphate (R06520, EC 3.1.3.4). Catalysed by phospholipid phosphatase: PLPP1, PLPP3, PLPP2; sphingosine-1-phosphate phosphatase 1: SGPP1 (101379255); sphingosine-1-phosphate phosphotase 2: SGPP2 (101365224).
- Phytosphingosine <=> Phytoceramide. Phytoceramide + H2O <=> Fatty acid + Phytosphingosine (R06528, EC 3.5.1.23). Catalysed by acid ceramidase: ASAH1; neutral ceramidase: ASAH2.
- N-Acylsphingosine <=> Ceramide 1-phosphate. ATP + N-Acylsphingosine <=> ADP + Ceramide 1-phosphate (R01495, EC 2.7.1.138). Catalysed by ceramide kinase: CERK (101364658).
- N-Acylsphingosine <=> Sphingosine. Acyl-CoA + Sphingosine <=> CoA + N-Acylsphingosine (R01496, EC 2.3.1.291, 2.3.1.297, 2.3.1.298, 2.3.1.299). Catalysed by sphingoid base N-stearoyltransferase: CERS1; sphingoid base N-palmitoyltransferase: CERS6, CERS5; very-long-chain ceramide synthase: CERS2, CERS4; very-long-chain ceramide synthase / ultra-long-chain ceramide synthase: CERS3.
- Sphingosine <=> Psychosine. UDP-alpha-D-galactose + Sphingosine <=> UDP + Psychosine (R01928, EC 2.4.1.47). Catalysed by ceramide galactosyltransferase: UGT8.
- Sphingosine <=> Sphingosine 1-phosphate. Sphingosine 1-phosphate + H2O <=> Sphingosine + Orthophosphate (R06521, EC 3.1.3.4). Catalysed by phospholipid phosphatase: PLPP1, PLPP3, PLPP2; sphingosine-1-phosphate phosphatase 1: SGPP1; sphingosine-1-phosphate phosphotase 2: SGPP2.
- Sphingosine <=> Psychosine. Psychosine + H2O <=> D-Galactose + Sphingosine (R13179, EC 3.2.1.46). Catalysed by galactosylceramidase: GALC (101363316).
- N-Acylsphingosine <=> Glucosylceramide. Glucosylceramide + H2O <=> D-Glucose + N-Acylsphingosine (R01498, EC 3.2.1.45). Catalysed by glucosylceramidase: GBA1 (101366488); non-lysosomal glucosylceramidase: GBA2 (101383515).
- N-Acylsphingosine <=> Sphingomyelin. Sphingomyelin + H2O <=> N-Acylsphingosine + Choline phosphate (R02541, EC 3.1.4.12). Catalysed by sphingomyelin phosphodiesterase: SMPD1 (101383347); sphingomyelin phosphodiesterase 2: SMPD2 (101379830); sphingomyelin phosphodiesterase 3: SMPD3 (101376764); sphingomyelin phosphodiesterase 4: SMPD4 (101365096); ectonucleotide pyrophosphatase/phosphodiesterase family member 7: 101365413, ENPP7 (101369230).
- N-Acylsphingosine <=> Galactosylceramide. Galactosylceramide + H2O <=> D-Galactose + N-Acylsphingosine (R03617, EC 3.2.1.46). Catalysed by galactosylceramidase: GALC.
- Galactosylceramide <=> GM4. Galactosylceramide + N-Acetylneuraminate <=> GM4 + H2O (R04018, EC 3.2.1.18). Catalysed by sialidase-1: NEU1 (101376694); sialidase-2/3/4: NEU4 (101368973), NEU3 (101381777), NEU2 (101385967).
- Galactosylceramide <=> Sulfatide. Sulfatide + H2O <=> Galactosylceramide + Sulfate (R04856, EC 3.1.6.8). Catalysed by arylsulfatase A: ARSA (101377712).
- N-Acylsphingosine <=> Ceramide 1-phosphate. Ceramide 1-phosphate + H2O <=> N-Acylsphingosine + Orthophosphate (R06522, EC 3.1.3.4). Catalysed by phospholipid phosphatase: PLPP1, PLPP3, PLPP2; sphingosine-1-phosphate phosphatase 1: SGPP1; sphingosine-1-phosphate phosphotase 2: SGPP2.
- N-Acylsphingosine <=> Sphingomyelin. N-Acylsphingosine + Phosphatidylcholine <=> Sphingomyelin + 1,2-Diacyl-sn-glycerol (R08969, EC 2.7.8.27). Catalysed by sphingomyelin synthase / ceramide phosphoethanolamine synthase / phosphatidylethanolamine phospholipase C: SGMS1 (101368457), SGMS2 (101371231).
- S-(Hydroxymethyl)glutathione <=> S-Formylglutathione. S-(Hydroxymethyl)glutathione + NAD+ <=> S-Formylglutathione + NADH + H+ (R06983, EC 1.1.1.284). Catalysed by S-(hydroxymethyl)glutathione dehydrogenase / alcohol dehydrogenase: ADH5.
- S-Formylglutathione <=> Formate. S-Formylglutathione + H2O <=> Formate + Glutathione (R00527, EC 3.1.2.12). Catalysed by S-formylglutathione hydrolase: ESD (101381509).
- (GlcNAc)2 (Man)5 (Asn)1 <=> (GlcNAc)3 (Man)5 (Asn)1. UDP-N-acetyl-D-glucosamine + G00012 <=> UDP + G00013 (R05983, EC 2.4.1.101). Catalysed by alpha-1,3-mannosyl-glycoprotein beta-1,2-N-acetylglucosaminyltransferase: MGAT1 (101375424).
- (GalNAc)2 (GlcA)1 (S)2 <=> DWA-2. G12336 + H2O <=> DWA-2 + N-Acetylgalactosamine 4-sulfate (R07825, EC 3.2.1.35). Catalysed by hyaluronoglucosaminidase: HYAL4, SPAM1, 101366496, HYAL3, HYAL1, HYAL2.
- Molybdoenzyme molybdenum cofactor <=> Thio-molybdenum cofactor. Molybdoenzyme molybdenum cofactor + L-Cysteine + Reduced acceptor + H+ <=> Thio-molybdenum cofactor + L-Alanine + H2O + Acceptor (R11583, EC 2.8.1.9). Catalysed by molybdenum cofactor sulfurtransferase: MOCOS (101376236).
- Dopamine <=> 3,4-Dihydroxyphenylacetaldehyde. Dopamine + H2O + Oxygen <=> 3,4-Dihydroxyphenylacetaldehyde + Ammonia + Hydrogen peroxide (R04300, EC 1.4.3.21, 1.4.3.4). Catalysed by monoamine oxidase: MAOB, MAOA; primary-amine oxidase: 101367098, 101383992, AOC2.
- Dopamine <=> 3-Methoxytyramine. S-Adenosyl-L-methionine + Dopamine <=> S-Adenosyl-L-homocysteine + 3-Methoxytyramine (R04301, EC 2.1.1.6). Catalysed by catechol O-methyltransferase: TOMT (101374537), COMT (101379780).
- 3-Methoxytyramine <=> 3-Methoxy-4-hydroxyphenylacetaldehyde. 3-Methoxytyramine + H2O + Oxygen <=> 3-Methoxy-4-hydroxyphenylacetaldehyde + Hydrogen peroxide + Ammonia (R04890, EC 1.4.3.4). Catalysed by monoamine oxidase: MAOB, MAOA.
- 3-Methoxy-4-hydroxyphenylacetaldehyde <=> Homovanillate. 3-Methoxy-4-hydroxyphenylacetaldehyde + NAD+ + H2O <=> Homovanillate + NADH + H+ (R04888, EC 1.2.1.5). Catalysed by aldehyde dehydrogenase (NAD(P)+): ALDH3A1, ALDH3B1, 101377457.
- Homovanillate <=> 3,4-Dihydroxyphenylacetate. S-Adenosyl-L-methionine + 3,4-Dihydroxyphenylacetate <=> S-Adenosyl-L-homocysteine + Homovanillate (R03304, EC 2.1.1.6). Catalysed by catechol O-methyltransferase: TOMT, COMT.
- 3-Methoxy-4-hydroxyphenylacetaldehyde <=> Homovanillate. 3-Methoxy-4-hydroxyphenylacetaldehyde + NADP+ + H2O <=> Homovanillate + NADPH + H+ (R04889, EC 1.2.1.5). Catalysed by aldehyde dehydrogenase (NAD(P)+): ALDH3A1, ALDH3B1, 101377457.
- gamma-L-Glutamyl-L-cysteine <=> 5-Oxoproline + L-Cysteine (R02743, EC 4.3.2.9). Catalysed by gamma-glutamylcyclotransferase: GGCT (101381331).
- 5-Oxoproline <=> L-Glutamate. ATP + 5-Oxoproline + 2 H2O <=> ADP + Orthophosphate + L-Glutamate (R00251, EC 3.5.2.9). Catalysed by 5-oxoprolinase (ATP-hydrolysing): OPLAH (101363220).
- Propanoate <=> Propanoyl-CoA. ATP + Propanoate + CoA <=> AMP + Diphosphate + Propanoyl-CoA (R00925, EC 6.2.1.1, 6.2.1.17). Catalysed by acetyl-CoA synthetase: ACSS1, ACSS2; propionyl-CoA synthetase: ACSS3 (101386999).
- D-Tagatose 6-phosphate <=> D-Tagatose 1,6-bisphosphate. D-Tagatose 6-phosphate + ATP <=> D-Tagatose 1,6-bisphosphate + ADP (R03236, EC 2.7.1.11). Catalysed by 6-phosphofructokinase 1: PFKM, PFKP, PFKL.
- D-Tagatose 6-phosphate <=> D-Tagatose 1,6-bisphosphate. CTP + D-Tagatose 6-phosphate <=> CDP + D-Tagatose 1,6-bisphosphate (R03237, EC 2.7.1.11). Catalysed by 6-phosphofructokinase 1: PFKM, PFKP, PFKL.
- D-Tagatose 6-phosphate <=> D-Tagatose 1,6-bisphosphate. UTP + D-Tagatose 6-phosphate <=> UDP + D-Tagatose 1,6-bisphosphate (R03238, EC 2.7.1.11). Catalysed by 6-phosphofructokinase 1: PFKM, PFKP, PFKL.
- D-Tagatose 6-phosphate <=> D-Tagatose 1,6-bisphosphate. ITP + D-Tagatose 6-phosphate <=> IDP + D-Tagatose 1,6-bisphosphate (R03239, EC 2.7.1.11). Catalysed by 6-phosphofructokinase 1: PFKM, PFKP, PFKL.
- D-myo-Inositol 1,4,5-trisphosphate <=> 1D-myo-Inositol 1,4-bisphosphate. D-myo-Inositol 1,4,5-trisphosphate + H2O <=> 1D-myo-Inositol 1,4-bisphosphate + Orthophosphate (R03394, EC 3.1.3.56). Catalysed by inositol polyphosphate 5-phosphatase INPP5A: INPP5A; inositol polyphosphate 5-phosphatase INPP5J/K: INPP5J, INPP5K.
- 1D-myo-Inositol 1,4-bisphosphate <=> myo-Inositol 4-phosphate. 1D-myo-Inositol 1,4-bisphosphate + H2O <=> myo-Inositol 4-phosphate + Orthophosphate (R03393, EC 3.1.3.57). Catalysed by inositol polyphosphate 1-phosphatase: INPP1.
- myo-Inositol 4-phosphate <=> myo-Inositol. myo-Inositol 4-phosphate + H2O <=> myo-Inositol + Orthophosphate (R01186, EC 3.1.3.25). Catalysed by myo-inositol-1(or 4)-monophosphatase: IMPA1, IMPA2.
- D-myo-Inositol 1,4,5-trisphosphate <=> 1D-myo-Inositol 1,3,4,5-tetrakisphosphate. 1D-myo-Inositol 1,3,4,5-tetrakisphosphate + H2O <=> D-myo-Inositol 1,4,5-trisphosphate + Orthophosphate (R03434, EC 3.1.3.62). Catalysed by multiple inositol-polyphosphate phosphatase / 2,3-bisphosphoglycerate 3-phosphatase: MINPP1.
- 1D-myo-Inositol 1,3,4,5-tetrakisphosphate <=> 1D-myo-Inositol 1,3,4-trisphosphate. ATP + 1D-myo-Inositol 1,3,4-trisphosphate <=> ADP + 1D-myo-Inositol 1,3,4,5-tetrakisphosphate (R03428, EC 2.7.1.159). Catalysed by inositol-1,3,4-trisphosphate 5/6-kinase / inositol-tetrakisphosphate 1-kinase: ITPK1.
- D-myo-Inositol 1,4,5-trisphosphate <=> 1D-myo-Inositol 1,4,5,6-tetrakisphosphate. ATP + D-myo-Inositol 1,4,5-trisphosphate <=> ADP + 1D-myo-Inositol 1,4,5,6-tetrakisphosphate (R05800, EC 2.7.1.151). Catalysed by inositol-polyphosphate multikinase: IPMK.
- 1D-myo-Inositol 1,4,5,6-tetrakisphosphate <=> 1D-myo-Inositol 1,3,4,5,6-pentakisphosphate. ATP + 1D-myo-Inositol 1,4,5,6-tetrakisphosphate <=> ADP + 1D-myo-Inositol 1,3,4,5,6-pentakisphosphate (R05801, EC 2.7.1.151). Catalysed by inositol-polyphosphate multikinase: IPMK.
- Putrescine <=> 4-Aminobutyraldehyde. Putrescine + Oxygen + H2O <=> 4-Aminobutyraldehyde + Ammonia + Hydrogen peroxide (R01151, EC 1.4.3.22). Catalysed by diamine oxidase: AOC1.
- 4-Aminobutyraldehyde <=> 4-Aminobutanoate. 4-Aminobutyraldehyde + NADP+ + H2O <=> 4-Aminobutanoate + NADPH + H+ (R01986, EC 1.2.1.3). Catalysed by aldehyde dehydrogenase (NAD+): ALDH3A2, ALDH1B1, 101377009, ALDH16A1, ALDH2; aldehyde dehydrogenase family 9 member A1: ALDH9A1; aldehyde dehydrogenase family 7 member A1: ALDH7A1.
- 4-Aminobutyraldehyde <=> 4-Aminobutanoate. 4-Aminobutyraldehyde + NAD+ + H2O <=> 4-Aminobutanoate + NADH + H+ (R02549, EC 1.2.1.3). Catalysed by aldehyde dehydrogenase (NAD+): ALDH3A2, ALDH1B1, 101377009, ALDH16A1, ALDH2; aldehyde dehydrogenase family 9 member A1: ALDH9A1; aldehyde dehydrogenase family 7 member A1: ALDH7A1.
- N-Methylputrescine <=> 1-Methylpyrrolinium. N-Methylputrescine + Oxygen + H+ <=> 1-Methylpyrrolinium + Hydrogen peroxide + Ammonia (R04027, EC 1.4.3.21). Catalysed by primary-amine oxidase: 101367098, 101383992, AOC2.
- Putrescine <=> N-Acetylputrescine. Acetyl-CoA + Putrescine <=> CoA + N-Acetylputrescine (R01154, EC 2.3.1.57). Catalysed by diamine N-acetyltransferase: SAT2 (101363319), SAT1 (101383225).
- Spermidine <=> Spermine. S-Adenosylmethioninamine + Spermidine <=> 5'-Methylthioadenosine + Spermine (R02869, EC 2.5.1.22). Catalysed by spermine synthase: SMS (101364730), 101371201.
- 5-Hydroxy-L-tryptophan <=> 5-Hydroxy-N-formylkynurenine. 5-Hydroxy-L-tryptophan + Oxygen <=> 5-Hydroxy-N-formylkynurenine (R02702, EC 1.13.11.52). Catalysed by indoleamine 2,3-dioxygenase: IDO2, IDO1.
- 5-Hydroxy-N-formylkynurenine <=> 5-Hydroxykynurenine. 5-Hydroxy-N-formylkynurenine + H2O <=> 5-Hydroxykynurenine + Formate (R04911, EC 3.5.1.9). Catalysed by arylformamidase: AFMID.
- L-Noradrenaline <=> 3,4-Dihydroxymandelaldehyde. L-Noradrenaline + H2O + Oxygen <=> 3,4-Dihydroxymandelaldehyde + Ammonia + Hydrogen peroxide (R02532, EC 1.4.3.4). Catalysed by monoamine oxidase: MAOB, MAOA.
- 3,4-Dihydroxymandelaldehyde <=> L-Adrenaline. L-Adrenaline + H2O + Oxygen <=> 3,4-Dihydroxymandelaldehyde + Methylamine + Hydrogen peroxide (R02919, EC 1.4.3.4). Catalysed by monoamine oxidase: MAOB, MAOA.
- L-Adrenaline <=> L-Metanephrine. S-Adenosyl-L-methionine + L-Adrenaline <=> S-Adenosyl-L-homocysteine + L-Metanephrine (R02920, EC 2.1.1.6). Catalysed by catechol O-methyltransferase: TOMT, COMT.
- L-Metanephrine <=> 3-Methoxy-4-hydroxyphenylglycolaldehyde. L-Metanephrine + H2O + Oxygen <=> 3-Methoxy-4-hydroxyphenylglycolaldehyde + Hydrogen peroxide + Methylamine (R04894, EC 1.4.3.4). Catalysed by monoamine oxidase: MAOB, MAOA.
- 3-Methoxy-4-hydroxyphenylglycolaldehyde <=> 3-Methoxy-4-hydroxymandelate. 3-Methoxy-4-hydroxyphenylglycolaldehyde + NAD+ + H2O <=> 3-Methoxy-4-hydroxymandelate + NADH + H+ (R04891, EC 1.2.1.5). Catalysed by aldehyde dehydrogenase (NAD(P)+): ALDH3A1, ALDH3B1, 101377457.
- 3-Methoxy-4-hydroxyphenylglycolaldehyde <=> 3-Methoxy-4-hydroxymandelate. 3-Methoxy-4-hydroxyphenylglycolaldehyde + NADP+ + H2O <=> 3-Methoxy-4-hydroxymandelate + NADPH + H+ (R04892, EC 1.2.1.5). Catalysed by aldehyde dehydrogenase (NAD(P)+): ALDH3A1, ALDH3B1, 101377457.
- 3,4-Dihydroxymandelaldehyde <=> 3,4-Dihydroxyphenylethyleneglycol. 3,4-Dihydroxyphenylethyleneglycol + NAD+ <=> 3,4-Dihydroxymandelaldehyde + NADH + H+ (R04880, EC 1.1.1.1). Catalysed by S-(hydroxymethyl)glutathione dehydrogenase / alcohol dehydrogenase: ADH5; alcohol dehydrogenase 1/7: 101380622, ADH1C; alcohol dehydrogenase 6: 101368753; alcohol dehydrogenase 4: ADH4.
- 3,4-Dihydroxyphenylethyleneglycol <=> 3-Methoxy-4-hydroxyphenylethyleneglycol. S-Adenosyl-L-methionine + 3,4-Dihydroxyphenylethyleneglycol <=> S-Adenosyl-L-homocysteine + 3-Methoxy-4-hydroxyphenylethyleneglycol (R04881, EC 2.1.1.6). Catalysed by catechol O-methyltransferase: TOMT, COMT.
- 3,4-Dihydroxymandelaldehyde <=> 3,4-Dihydroxymandelate. 3,4-Dihydroxymandelaldehyde + NAD+ + H2O <=> 3,4-Dihydroxymandelate + NADH + H+ (R04882, EC 1.2.1.5). Catalysed by aldehyde dehydrogenase (NAD(P)+): ALDH3A1, ALDH3B1, 101377457.
- 3,4-Dihydroxymandelate <=> 3-Methoxy-4-hydroxymandelate. S-Adenosyl-L-methionine + 3,4-Dihydroxymandelate <=> S-Adenosyl-L-homocysteine + 3-Methoxy-4-hydroxymandelate (R04887, EC 2.1.1.6). Catalysed by catechol O-methyltransferase: TOMT, COMT.
- 3,4-Dihydroxymandelaldehyde <=> 3,4-Dihydroxymandelate. 3,4-Dihydroxymandelaldehyde + NADP+ + H2O <=> 3,4-Dihydroxymandelate + NADPH + H+ (R04883, EC 1.2.1.5). Catalysed by aldehyde dehydrogenase (NAD(P)+): ALDH3A1, ALDH3B1, 101377457.
- L-Noradrenaline <=> L-Normetanephrine. S-Adenosyl-L-methionine + L-Noradrenaline <=> S-Adenosyl-L-homocysteine + L-Normetanephrine (R02534, EC 2.1.1.6). Catalysed by catechol O-methyltransferase: TOMT, COMT.
- L-Normetanephrine <=> 3-Methoxy-4-hydroxyphenylglycolaldehyde. L-Normetanephrine + H2O + Oxygen <=> 3-Methoxy-4-hydroxyphenylglycolaldehyde + Ammonia + Hydrogen peroxide (R04893, EC 1.4.3.4). Catalysed by monoamine oxidase: MAOB, MAOA.
- L-Glutamate 5-semialdehyde <=> L-Glutamate. L-Glutamate 5-semialdehyde + NAD+ + H2O <=> L-Glutamate + NADH + H+ (R00245, EC 1.2.1.88). Catalysed by 1-pyrroline-5-carboxylate dehydrogenase: ALDH4A1.
- 3'-Phosphoadenylyl sulfate <=> Adenylyl sulfate. 3'-Phosphoadenylyl sulfate + H2O <=> Adenylyl sulfate + Orthophosphate (R00508, EC 3.1.3.7). Catalysed by 3'(2'), 5'-bisphosphate nucleotidase: BPNT1 (101362712); Golgi-resident PAP phosphatase: BPNT2 (101380943).
- D-Galactose <=> Galactitol. D-Galactose + NADH + H+ <=> Galactitol + NAD+ (R01093, EC 1.1.1.21). Catalysed by aldehyde reductase: AKR1B1.
- D-Galactose <=> Galactitol. D-Galactose + NADPH + H+ <=> Galactitol + NADP+ (R01095, EC 1.1.1.21). Catalysed by aldehyde reductase: AKR1B1.
